Pathway: Lysine biosynthesis - Staphylococcus aureus subsp. aureus ST228/18341 (MRSA)
KEGG pathway saux00300
Organism: Staphylococcus aureus subsp. aureus ST228/18341 (MRSA) (Prokaryotes > Bacteria > Bacilli > Staphylococcus)
Derived from the reference map by orthology, which does not show that the pathway is active here.
Class: Metabolism > Amino acid metabolism

[Lysine biosynthesis, acetyl-DAP pathway, aspartate => lysine (module M00525, partly present)]
(1) L-Aspartate => 4-Phospho-L-aspartate. ATP + L-Aspartate <=> ADP + 4-Phospho-L-aspartate (R00480, EC 2.7.2.4). Catalysed by aspartate kinase: SAI6T6_1009510, lysC (SAI6T6_1010040).
(2) 4-Phospho-L-aspartate => L-Aspartate 4-semialdehyde. L-Aspartate 4-semialdehyde + Orthophosphate + NADP+ <=> 4-Phospho-L-aspartate + NADPH + H+ (R02291, EC 1.2.1.11). Catalysed by aspartate-semialdehyde dehydrogenase: asd (SAI6T6_1010050).
(3) L-Aspartate 4-semialdehyde => (2S,4S)-4-Hydroxy-2,3,4,5-tetrahydrodipicolinate. L-Aspartate 4-semialdehyde + Pyruvate <=> (2S,4S)-4-Hydroxy-2,3,4,5-tetrahydrodipicolinate + H2O (R10147, EC 4.3.3.7). Catalysed by 4-hydroxy-tetrahydrodipicolinate synthase: dapA (SAI6T6_1010060).
(4) (2S,4S)-4-Hydroxy-2,3,4,5-tetrahydrodipicolinate => 2,3,4,5-Tetrahydrodipicolinate. 2,3,4,5-Tetrahydrodipicolinate + NAD+ + H2O <=> (2S,4S)-4-Hydroxy-2,3,4,5-tetrahydrodipicolinate + NADH + H+ (R04198, EC 1.17.1.8). Catalysed by 4-hydroxy-tetrahydrodipicolinate reductase: dapB (SAI6T6_1010070). Alternatively: 2,3,4,5-Tetrahydrodipicolinate + NADP+ + H2O <=> (2S,4S)-4-Hydroxy-2,3,4,5-tetrahydrodipicolinate + NADPH + H+ (R04199, EC 1.17.1.8). Catalysed by 4-hydroxy-tetrahydrodipicolinate reductase: dapB.
(5) 2,3,4,5-Tetrahydrodipicolinate => N-Acetyl-L-2-amino-6-oxopimelate. 2,3,4,5-Tetrahydrodipicolinate + Acetyl-CoA + H2O <=> N-Acetyl-L-2-amino-6-oxopimelate + CoA (R04364, EC 2.3.1.89). Catalysed by tetrahydrodipicolinate N-acetyltransferase: dapH (SAI6T6_1010080).
(6) N-Acetyl-L-2-amino-6-oxopimelate => N6-Acetyl-LL-2,6-diaminoheptanedioate. N6-Acetyl-LL-2,6-diaminoheptanedioate + 2-Oxoglutarate <=> N-Acetyl-L-2-amino-6-oxopimelate + L-Glutamate (R04467, EC 2.6.1.-). Catalysed by aminotransferase: SAI6T6_1007400.
(7) N6-Acetyl-LL-2,6-diaminoheptanedioate <=> LL-2,6-Diaminoheptanedioate. Reaction R02733. No gene is listed for this step.
(8) LL-2,6-Diaminoheptanedioate <=> meso-2,6-Diaminoheptanedioate. Reaction R02735. No gene is listed for this step.
(9) meso-2,6-Diaminoheptanedioate => L-Lysine. meso-2,6-Diaminoheptanedioate <=> L-Lysine + CO2 (R00451, EC 4.1.1.20). Catalysed by diaminopimelate decarboxylase: lysA (SAI6T6_1010110).

[Further reactions]
  N-Succinyl-LL-2,6-diaminoheptanedioate => LL-2,6-Diaminoheptanedioate. N-Succinyl-LL-2,6-diaminoheptanedioate + H2O <=> Succinate + LL-2,6-Diaminoheptanedioate (R02734, EC 3.5.1.18). Catalysed by succinyl-diaminopimelate desuccinylase: SAI6T6_1012840.
  UDP-N-acetylmuramoyl-L-alanyl-gamma-D-glutamyl-meso-2,6-diaminopimelate => UDP-N-acetylmuramoyl-L-alanyl-D-glutamyl-6-carboxy-L-lysyl-D-alanyl-D-alanine. ATP + UDP-N-acetylmuramoyl-L-alanyl-gamma-D-glutamyl-meso-2,6-diaminopimelate + D-Alanyl-D-alanine <=> ADP + Orthophosphate + UDP-N-acetylmuramoyl-L-alanyl-D-glutamyl-6-carboxy-L-lysyl-D-alanyl-D-alanine (R04617, EC 6.3.2.10). Catalysed by UDP-N-acetylmuramoyl-tripeptide--D-alanyl-D-alanine ligase: SAI6T6_1000420, murF (SAI6T6_1015310).
  L-Homoserine <=> L-Aspartate 4-semialdehyde. L-Homoserine + NAD+ <=> L-Aspartate 4-semialdehyde + NADH + H+ (R01773, EC 1.1.1.3). Catalysed by homoserine dehydrogenase: dhoM (SAI6T6_1009520).
  L-Homoserine <=> L-Aspartate 4-semialdehyde. L-Homoserine + NADP+ <=> L-Aspartate 4-semialdehyde + NADPH + H+ (R01775, EC 1.1.1.3). Catalysed by homoserine dehydrogenase: dhoM.
